Pentose phosphate pathway in Clostridium spiroforme DSM 1552
Subsystem of AGORA 1.03 Clostridium spiroforme DSM 1552, a genome-scale metabolic model of Clostridium spiroforme DSM 1552. It holds 11 reactions and 14 genes.

- 6-phospho-D-glucono-1,5-lactone + Water => 6-Phospho-D-gluconate + proton in the cytosol. 6-Phosphogluconolactonase (EC 3.1.1.31), encoded by 428126.7.peg.738.
- alpha-D-Ribose 1-phosphate <=> alpha-D-Ribose 5-phosphate in the cytosol. Phosphopentomutase (EC 5.4.2, 5.4.2.2, 5.4.2.7), encoded by 428126.7.peg.1141.
- ATP + alpha-D-Ribose 5-phosphate <=> AMP + proton + 5-Phospho-alpha-D-ribose 1-diphosphate in the cytosol. Phosphoribosylpyrophosphate Synthetase (EC 2.7.6.1), encoded by 428126.7.peg.2073.
- alpha-D-Ribose 5-phosphate <=> D-ribulose 5-phosphate(2-) in the cytosol. Ribose-5-Phosphate Isomerase (EC 5.3.1.6), encoded by 428126.7.peg.2138 or 428126.7.peg.418.
- D-ribulose 5-phosphate(2-) <=> D-xylulose 5-phosphate(2-) in the cytosol. Ribulose 5-Phosphate 3-Epimerase (EC 5.1.3.1), encoded by 428126.7.peg.364.
- alpha-D-Ribose 5-phosphate + D-xylulose 5-phosphate(2-) <=> Glyceraldehyde 3-phosphate + Sedoheptulose 7-phosphate in the cytosol. Transketolase (EC 2.2.1.1), encoded by 428126.7.peg.1117.
- Glyceraldehyde 3-phosphate + Sedoheptulose 7-phosphate <=> D-Erythrose 4-phosphate + D-Fructose 6-phosphate in the cytosol. Transaldolase (EC 2.2.1.2), encoded by 428126.7.peg.144 or 428126.7.peg.665.
- Sedoheptulose 1,7-bisphosphate <=> Dihydroxyacetone phosphate + D-Erythrose 4-phosphate in the cytosol. Sedoheptulose 1,7-bisphosphate D-glyceraldehyde-3-phosphate-lyase (EC 4.1.2, 4.1.2.13), encoded by 428126.7.peg.2027.
- D-Erythrose 4-phosphate + D-xylulose 5-phosphate(2-) <=> D-Fructose 6-phosphate + Glyceraldehyde 3-phosphate in the cytosol. Transketolase (EC 2.2.1.1), encoded by 428126.7.peg.1117.
- ATP + Sedoheptulose 7-phosphate => ADP + proton + Sedoheptulose 1,7-bisphosphate in the cytosol. ATPSedoheptulose 7-phosphate 1-phosphotransferase (EC 2.7.1, 2.7.1.11), encoded by 428126.7.peg.1553 or 428126.7.peg.2267 or 428126.7.peg.515 or 428126.7.peg.575.
- 2-Deoxy-D-ribose 1-phosphate <=> 2-deoxy-D-ribose 5-phosphate(2-) in the cytosol. 2-Deoxy-D-Ribose 1-Phosphate 1, 5-Phosphomutase Ec:5.4.2.7, encoded by 428126.7.peg.1141.

Genes: 428126.7.peg.2027, 428126.7.peg.1553, 428126.7.peg.2267, 428126.7.peg.515, 428126.7.peg.575, 428126.7.peg.738, 428126.7.peg.1141, 428126.7.peg.2073, 428126.7.peg.364, 428126.7.peg.2138, 428126.7.peg.418, 428126.7.peg.144, 428126.7.peg.665, 428126.7.peg.1117